A KEGG organism pathway
Organism: Enterobacter cloacae ECNIH2 (Prokaryotes > Bacteria > Enterobacteria > Enterobacter) (part 1 of 2)
Derived from the reference map by orthology, which does not show that the pathway is active here.

Reaction sequence 1:
Step 1: beta-D-Glucose 6-phosphate <=> D-Glucono-1,5-lactone 6-phosphate. beta-D-Glucose 6-phosphate + NADP+ <=> D-Glucono-1,5-lactone 6-phosphate + NADPH + H+ (R02736, EC 1.1.1.363, 1.1.1.49). Catalysed by glucose-6-phosphate 1-dehydrogenase: ECNIH2_13435. Alternatively: beta-D-Glucose 6-phosphate + NAD+ <=> D-Glucono-1,5-lactone 6-phosphate + NADH + H+ (R10907, EC 1.1.1.363). Catalysed by glucose-6-phosphate 1-dehydrogenase: ECNIH2_13435.
Step 2: D-Glucono-1,5-lactone 6-phosphate <=> 6-Phospho-D-gluconate. D-Glucono-1,5-lactone 6-phosphate + H2O <=> 6-Phospho-D-gluconate (R02035, EC 3.1.1.31). Catalysed by 6-phosphogluconolactonase: ECNIH2_03410, ECNIH2_07505.
Step 3: 6-Phospho-D-gluconate <=> D-Ribulose 5-phosphate. 6-Phospho-D-gluconate + NADP+ <=> D-Ribulose 5-phosphate + CO2 + NADPH + H+ (R01528, EC 1.1.1.44). Catalysed by 6-phosphogluconate dehydrogenase: ECNIH2_15050. Alternatively: 6-Phospho-D-gluconate + NAD+ <=> D-Ribulose 5-phosphate + CO2 + NADH + H+ (R10221, EC 1.1.1.343). Catalysed by 6-phosphogluconate dehydrogenase: ECNIH2_15050.
Step 4: D-Ribulose 5-phosphate <=> D-Xylulose 5-phosphate (R01529, EC 5.1.3.1). Catalysed by ribulose-phosphate 3-epimerase: ECNIH2_21630.
Step 5: From the product of step 3: D-Ribulose 5-phosphate <=> D-Ribose 5-phosphate. D-Ribose 5-phosphate <=> D-Ribulose 5-phosphate (R01056, EC 5.3.1.6). Catalysed by ribose 5-phosphate isomerase A: ECNIH2_18895; ribose 5-phosphate isomerase B: ECNIH2_02685.
Step 6: D-Ribose 5-phosphate + D-Xylulose 5-phosphate <=> Sedoheptulose 7-phosphate + D-Glyceraldehyde 3-phosphate. Sedoheptulose 7-phosphate + D-Glyceraldehyde 3-phosphate <=> D-Ribose 5-phosphate + D-Xylulose 5-phosphate (R01641, EC 2.2.1.1). Catalysed by transketolase: ECNIH2_16065, ECNIH2_16070, ECNIH2_16540, ECNIH2_18940.
Step 7: Sedoheptulose 7-phosphate + D-Glyceraldehyde 3-phosphate <=> D-Erythrose 4-phosphate + D-Fructose 6-phosphate (R08575, EC 2.2.1.2). Catalysed by transaldolase: ECNIH2_04240, ECNIH2_16535.
Step 8: D-Erythrose 4-phosphate + D-Xylulose 5-phosphate <=> D-Fructose 6-phosphate + D-Glyceraldehyde 3-phosphate. D-Fructose 6-phosphate + D-Glyceraldehyde 3-phosphate <=> D-Erythrose 4-phosphate + D-Xylulose 5-phosphate (R01067, EC 2.2.1.1). Catalysed by transketolase: ECNIH2_16065, ECNIH2_16070, ECNIH2_16540, ECNIH2_18940.
Step 9: D-Fructose 6-phosphate <=> alpha-D-Glucose 6-phosphate. alpha-D-Glucose 6-phosphate <=> D-Fructose 6-phosphate (R13199, EC 5.3.1.9). Catalysed by glucose-6-phosphate isomerase: pgi (ECNIH2_02055); glucose-6-phosphate isomerase, archaeal: ECNIH2_04310, ECNIH2_04315.
Step 10: alpha-D-Glucose 6-phosphate <=> beta-D-Glucose 6-phosphate (R02739, EC 5.1.3.15, 5.3.1.9). Catalysed by glucose-6-phosphate 1-epimerase: ECNIH2_09515; glucose-6-phosphate isomerase: pgi; glucose-6-phosphate isomerase, archaeal: ECNIH2_04310, ECNIH2_04315.

Reaction sequence 2:
Step 1: Phenylacetic acid <=> Phenylacetyl-CoA. ATP + Phenylacetic acid + CoA <=> AMP + Diphosphate + Phenylacetyl-CoA (R02539, EC 6.2.1.30). Catalysed by phenylacetate-CoA ligase: ECNIH2_10965.
Step 2: Phenylacetyl-CoA <=> 2-(1,2-Epoxy-1,2-dihydrophenyl)acetyl-CoA. Phenylacetyl-CoA + Oxygen + NADPH + H+ <=> 2-(1,2-Epoxy-1,2-dihydrophenyl)acetyl-CoA + H2O + NADP+ (R09838, EC 1.14.13.149). Catalysed by ring-1,2-phenylacetyl-CoA epoxidase subunit PaaA: paaA (ECNIH2_10915); ring-1,2-phenylacetyl-CoA epoxidase subunit PaaB: paaB (ECNIH2_10920); ring-1,2-phenylacetyl-CoA epoxidase subunit PaaC: ECNIH2_10925; ring-1,2-phenylacetyl-CoA epoxidase subunit PaaD: ECNIH2_10930; ring-1,2-phenylacetyl-CoA epoxidase subunit PaaE: ECNIH2_10935.
Step 3: 2-(1,2-Epoxy-1,2-dihydrophenyl)acetyl-CoA <=> 2-Oxepin-2(3H)-ylideneacetyl-CoA (R09837, EC 5.3.3.18). Catalysed by 2-(1,2-epoxy-1,2-dihydrophenyl)acetyl-CoA isomerase: ECNIH2_10945.
Step 4: 2-Oxepin-2(3H)-ylideneacetyl-CoA <=> 3-Oxo-5,6-dehydrosuberyl-CoA semialdehyde. 2-Oxepin-2(3H)-ylideneacetyl-CoA + H2O <=> 3-Oxo-5,6-dehydrosuberyl-CoA semialdehyde (R09836, EC 3.3.2.12). Catalysed by oxepin-CoA hydrolase / 3-oxo-5,6-dehydrosuberyl-CoA semialdehyde dehydrogenase: ECNIH2_10910.
Step 5: 3-Oxo-5,6-dehydrosuberyl-CoA semialdehyde <=> 3-Oxo-5,6-dehydrosuberyl-CoA. 3-Oxo-5,6-dehydrosuberyl-CoA semialdehyde + NADP+ + H2O <=> 3-Oxo-5,6-dehydrosuberyl-CoA + NADPH + H+ (R09820, EC 1.2.1.91). Catalysed by oxepin-CoA hydrolase / 3-oxo-5,6-dehydrosuberyl-CoA semialdehyde dehydrogenase: ECNIH2_10910.
Step 6: 3-Oxo-5,6-dehydrosuberyl-CoA <=> 5-Carboxy-2-pentenoyl-CoA. 3-Oxo-5,6-dehydrosuberyl-CoA + CoA <=> 5-Carboxy-2-pentenoyl-CoA + Acetyl-CoA (R09839, EC 2.3.1.223). Catalysed by 3-oxo-5,6-didehydrosuberyl-CoA/3-oxoadipyl-CoA thiolase: ECNIH2_10960; 2-(1,2-epoxy-1,2-dihydrophenyl)acetyl-CoA isomerase: ECNIH2_10945.
Step 7: 5-Carboxy-2-pentenoyl-CoA <=> (3S)-3-Hydroxyadipyl-CoA. 5-Carboxy-2-pentenoyl-CoA + H2O <=> (3S)-3-Hydroxyadipyl-CoA (R06942, EC 4.2.1.17). Catalysed by enoyl-CoA hydratase: ECNIH2_10940; 3-hydroxyacyl-CoA dehydrogenase / enoyl-CoA hydratase / 3-hydroxybutyryl-CoA epimerase: fadJ (ECNIH2_16265); 3-hydroxyacyl-CoA dehydrogenase / enoyl-CoA hydratase / 3-hydroxybutyryl-CoA epimerase / enoyl-CoA isomerase: fadB (ECNIH2_22510).
Step 8: (3S)-3-Hydroxyadipyl-CoA <=> 3-Oxoadipyl-CoA. (3S)-3-Hydroxyadipyl-CoA + NAD+ <=> 3-Oxoadipyl-CoA + NADH + H+ (R06941, EC 1.1.1.157, 1.1.1.35). Catalysed by 3-hydroxybutyryl-CoA dehydrogenase: ECNIH2_10950; 3-hydroxyacyl-CoA dehydrogenase / enoyl-CoA hydratase / 3-hydroxybutyryl-CoA epimerase: fadJ; 3-hydroxyacyl-CoA dehydrogenase / enoyl-CoA hydratase / 3-hydroxybutyryl-CoA epimerase / enoyl-CoA isomerase: fadB.
Step 9: 3-Oxoadipyl-CoA <=> Succinyl-CoA. Succinyl-CoA + Acetyl-CoA <=> CoA + 3-Oxoadipyl-CoA (R00829, EC 2.3.1.16, 2.3.1.174). Catalysed by acetyl-CoA acyltransferase: fadI (ECNIH2_16270), fadA (ECNIH2_22515); 3-oxo-5,6-didehydrosuberyl-CoA/3-oxoadipyl-CoA thiolase: ECNIH2_10960.

Reaction sequence 3:
Step 1: 3,4-Dihydroxyphenylacetate <=> 2-Hydroxy-5-carboxymethylmuconate semialdehyde. 3,4-Dihydroxyphenylacetate + Oxygen <=> 2-Hydroxy-5-carboxymethylmuconate semialdehyde (R03303, EC 1.13.11.15). Catalysed by 3,4-dihydroxyphenylacetate 2,3-dioxygenase: ECNIH2_03930.
Step 2: 2-Hydroxy-5-carboxymethylmuconate semialdehyde <=> 5-Carboxymethyl-2-hydroxymuconate. 2-Hydroxy-5-carboxymethylmuconate semialdehyde + NAD+ + H2O <=> 5-Carboxymethyl-2-hydroxymuconate + NADH + H+ (R04418, EC 1.2.1.60). Catalysed by 5-carboxymethyl-2-hydroxymuconic-semialdehyde dehydrogenase: ECNIH2_03935.
Step 3: 5-Carboxymethyl-2-hydroxymuconate <=> 5-Carboxy-2-oxohept-3-enedioate (R04379, EC 5.3.3.10). Catalysed by 5-carboxymethyl-2-hydroxymuconate isomerase: ECNIH2_03925.
Step 4: 5-Carboxy-2-oxohept-3-enedioate <=> 2-Hydroxyhepta-2,4-dienedioate. 5-Carboxy-2-oxohept-3-enedioate <=> 2-Hydroxyhepta-2,4-dienedioate + CO2 (R04380, EC 4.1.1.68). Catalysed by 5-oxopent-3-ene-1,2,5-tricarboxylate decarboxylase / 2-hydroxyhepta-2,4-diene-1,7-dioate isomerase: ECNIH2_03940.
Step 5: 2-Hydroxyhepta-2,4-dienedioate <=> 2-Oxohept-3-enedioate. 2-Oxohept-3-enedioate <=> 2-Hydroxyhepta-2,4-dienedioate (R04134, EC 5.3.3.-). Catalysed by 5-oxopent-3-ene-1,2,5-tricarboxylate decarboxylase / 2-hydroxyhepta-2,4-diene-1,7-dioate isomerase: ECNIH2_03940.

Reaction sequence 4:
Step 1: Ascorbate <=> L-Ascorbate 6-phosphate. Protein N(pi)-phospho-L-histidine + Ascorbate <=> Protein histidine + L-Ascorbate 6-phosphate (R07671, EC 2.7.1.194). Catalysed by ascorbate PTS system EIIA or EIIAB component: ECNIH2_03140, ECNIH2_16085; ascorbate PTS system EIIB component: ECNIH2_03135, ECNIH2_16080; ascorbate PTS system EIIC component: ECNIH2_03130, ECNIH2_16075.
Step 2: L-Ascorbate 6-phosphate <=> 3-Dehydro-L-gulonate 6-phosphate. L-Ascorbate 6-phosphate + H2O <=> 3-Dehydro-L-gulonate 6-phosphate (R07677, EC 3.1.1.-). Catalysed by L-ascorbate 6-phosphate lactonase: ECNIH2_03125.
Step 3: 3-Dehydro-L-gulonate 6-phosphate <=> L-Xylulose 5-phosphate. 3-Dehydro-L-gulonate 6-phosphate + H+ <=> L-Xylulose 5-phosphate + CO2 (R07125, EC 4.1.1.85). Catalysed by 3-dehydro-L-gulonate-6-phosphate decarboxylase: ulaD (ECNIH2_03145), sgbH (ECNIH2_22620).
Step 4: L-Xylulose 5-phosphate <=> L-Ribulose 5-phosphate. L-Ribulose 5-phosphate <=> L-Xylulose 5-phosphate (R03244, EC 5.1.3.22). Catalysed by L-ribulose-5-phosphate 3-epimerase: ECNIH2_03150, ECNIH2_22625.
Step 5: L-Ribulose 5-phosphate <=> D-Xylulose 5-phosphate (R05850, EC 5.1.3.4). Catalysed by L-ribulose-5-phosphate 4-epimerase: araD (ECNIH2_03155), araD (ECNIH2_04440), araD (ECNIH2_22630).

Reaction sequence 5:
Step 1: beta-D-Glucose 6-phosphate <=> D-Glucono-1,5-lactone 6-phosphate. Reaction R02736 (ECNIH2_13435), as in step 1 of reaction sequence 1.
Step 2: D-Glucono-1,5-lactone 6-phosphate <=> 6-Phospho-D-gluconate. Reaction R02035 (ECNIH2_03410, ECNIH2_07505), as in step 2 of reaction sequence 1.
Step 3: 6-Phospho-D-gluconate <=> 2-Dehydro-3-deoxy-6-phospho-D-gluconate. 6-Phospho-D-gluconate <=> 2-Dehydro-3-deoxy-6-phospho-D-gluconate + H2O (R02036, EC 4.2.1.12). Catalysed by phosphogluconate dehydratase: ECNIH2_13430.
Step 4: 2-Dehydro-3-deoxy-6-phospho-D-gluconate <=> D-Glyceraldehyde 3-phosphate + Pyruvate (R05605, EC 4.1.2.14). Catalysed by 2-dehydro-3-deoxyphosphogluconate aldolase / (4S)-4-hydroxy-2-oxoglutarate aldolase: ECNIH2_13425.

Reaction sequence 6:
Step 1: Sulfate <=> Adenylyl sulfate. ATP + Sulfate <=> Diphosphate + Adenylyl sulfate (R00529, EC 2.7.7.4). Catalysed by sulfate adenylyltransferase subunit 1: cysN (ECNIH2_18180); sulfate adenylyltransferase subunit 2: ECNIH2_18185.
Step 2: Adenylyl sulfate <=> 3'-Phosphoadenylyl sulfate. ATP + Adenylyl sulfate <=> ADP + 3'-Phosphoadenylyl sulfate (R00509, EC 2.7.1.25). Catalysed by adenylylsulfate kinase: ECNIH2_18175.
Step 3: 3'-Phosphoadenylyl sulfate <=> Sulfite. Thioredoxin + 3'-Phosphoadenylyl sulfate <=> Thioredoxin disulfide + Sulfite + Adenosine 3',5'-bisphosphate (R02021, EC 1.8.4.8). Catalysed by phosphoadenosine phosphosulfate reductase: ECNIH2_18200.
Step 4: Sulfite <=> Hydrogen sulfide. Hydrogen sulfide + 3 NADP+ + 3 H2O <=> Sulfite + 3 NADPH + 3 H+ (R00858, EC 1.8.1.2). Catalysed by sulfite reductase (NADPH) flavoprotein alpha-component: cysJ (ECNIH2_18210); sulfite reductase (NADPH) hemoprotein beta-component: ECNIH2_18205.

Reaction sequence 7:
Step 1: Nitrate <=> Nitrite. Nitrite + Acceptor + H2O <=> Nitrate + Reduced acceptor (R00798, EC 1.7.99.-). Catalysed by nitrate reductase / nitrite oxidoreductase, alpha subunit: narZ (ECNIH2_11905), narZ (ECNIH2_12790); nitrate reductase / nitrite oxidoreductase, beta subunit: narH (ECNIH2_11910), narH (ECNIH2_12785); assimilatory nitrate reductase catalytic subunit: ECNIH2_12815; nitrate reductase gamma subunit: narI (ECNIH2_11920), narI (ECNIH2_12775).
Step 2: Nitrite <=> Ammonia. Ammonia + 3 NAD+ + 2 H2O <=> Nitrite + 3 NADH + 3 H+ (R00787, EC 1.7.1.15, 1.7.1.4). Catalysed by nitrite reductase [NAD(P)H]: ECNIH2_12820; nitrite reductase (NADH) large subunit: ECNIH2_21600; nitrite reductase (NADH) small subunit: nirD (ECNIH2_21605). Alternatively: Ammonia + 3 NADP+ + 2 H2O <=> Nitrite + 3 NADPH + 3 H+ (R00789, EC 1.7.1.4). Catalysed by nitrite reductase [NAD(P)H]: ECNIH2_12820.

Reaction sequence 8:
Step 1: Acetyl-CoA <=> Acetyl phosphate. Acetyl-CoA + Orthophosphate <=> CoA + Acetyl phosphate (R00230, EC 2.3.1.8). Catalysed by phosphate acetyltransferase: ECNIH2_16060.
Step 2: Acetyl phosphate <=> Acetate. ATP + Acetate <=> ADP + Acetyl phosphate (R00315, EC 2.7.2.1). Catalysed by acetate kinase: ECNIH2_16055.

Reaction sequence 9:
Step 1: Phosphoenolpyruvate + CO2 <=> Oxaloacetate. Orthophosphate + Oxaloacetate <=> H2O + Phosphoenolpyruvate + CO2 (R00345, EC 4.1.1.31). Catalysed by phosphoenolpyruvate carboxylase: ECNIH2_22885.
Step 2: Oxaloacetate <=> (S)-Malate. (S)-Malate + NAD+ <=> Oxaloacetate + NADH + H+ (R00342, EC 1.1.1.37). Catalysed by malate dehydrogenase: ECNIH2_20985.

Reaction sequence 10 (genes listed for only part of it):
Step 1: Acetyl-CoA <=> Pyruvate. 2 Reduced ferredoxin + Acetyl-CoA + CO2 + 2 H+ <=> 2 Oxidized ferredoxin + Pyruvate + CoA (R01196, EC 1.2.7.1). Catalysed by pyruvate-ferredoxin/flavodoxin oxidoreductase: ECNIH2_12150. Alternatively: Pyruvate + CoA + Oxidized flavodoxin <=> Acetyl-CoA + CO2 + Reduced flavodoxin (R10866, EC 1.2.8.1). Catalysed by pyruvate-ferredoxin/flavodoxin oxidoreductase: ECNIH2_12150.
Step 2: Pyruvate <=> Phosphoenolpyruvate. ATP + Pyruvate + H2O <=> AMP + Phosphoenolpyruvate + Orthophosphate (R00199, EC 2.7.9.2). Catalysed by pyruvate, water dikinase: ECNIH2_09875.
Step 3: Phosphoenolpyruvate <=> Oxaloacetate. Reaction R00345 (ECNIH2_22885), as in step 1 of reaction sequence 9.
Step 4: Oxaloacetate <=> (S)-Malate. Reaction R00342 (ECNIH2_20985), as in step 2 of reaction sequence 9.
Step 5: (S)-Malate <=> Fumarate. (S)-Malate <=> Fumarate + H2O (R01082, EC 4.2.1.2). Catalysed by fumarate hydratase D: ECNIH2_10050; fumarate hydratase, class I: ECNIH2_10370, ECNIH2_14780; fumarate hydratase, class II: fumC (ECNIH2_10375).
Step 6: Fumarate <=> Succinate. Quinone + Succinate <=> Hydroquinone + Fumarate (R02164, EC 1.3.5.1). Catalysed by succinate dehydrogenase flavoprotein subunit: sdhA (ECNIH2_07295); succinate dehydrogenase iron-sulfur subunit: sdhB (ECNIH2_07300); succinate dehydrogenase cytochrome b subunit: sdhC (ECNIH2_07285); succinate dehydrogenase membrane anchor subunit: sdhD (ECNIH2_07290); succinate dehydrogenase flavoprotein subunit: ECNIH2_02965; succinate dehydrogenase iron-sulfur subunit: ECNIH2_02960; succinate dehydrogenase subunit C: ECNIH2_02955; succinate dehydrogenase subunit D: ECNIH2_02950.
Step 7: Succinate <=> Succinyl-CoA. ATP + Succinate + CoA <=> ADP + Orthophosphate + Succinyl-CoA (R00405, EC 6.2.1.5). Catalysed by succinyl-CoA synthetase alpha subunit: ECNIH2_07320; succinyl-CoA synthetase beta subunit: sucC (ECNIH2_07315).
Step 8: Succinyl-CoA <=> 2-Oxoglutarate. Reaction R01197. No gene is listed for this step.
Step 9: 2-Oxoglutarate <=> Isocitrate. Isocitrate + NADP+ <=> 2-Oxoglutarate + CO2 + NADPH + H+ (R00267, EC 1.1.1.42). Catalysed by isocitrate dehydrogenase: ECNIH2_09415.
Step 10: Isocitrate <=> cis-Aconitate. Isocitrate <=> cis-Aconitate + H2O (R01900, EC 4.2.1.3). Catalysed by aconitate hydratase: ECNIH2_12455; aconitate hydratase 2 / 2-methylisocitrate dehydratase: ECNIH2_04735.
Step 11: cis-Aconitate <=> Citrate. Citrate <=> cis-Aconitate + H2O (R01325, EC 4.2.1.3). Catalysed by aconitate hydratase: ECNIH2_12455; aconitate hydratase 2 / 2-methylisocitrate dehydratase: ECNIH2_04735.
Step 12: Citrate <=> (3S)-Citryl-CoA. Reaction R01322. No gene is listed for this step.
Step 13: (3S)-Citryl-CoA <=> Oxaloacetate + Acetyl-CoA. Reaction R00354. No gene is listed for this step.

Reaction sequence 11 (genes listed for only part of it):
Step 1: CO2 + D-Ribulose 1,5-bisphosphate <=> 3-Phospho-D-glycerate. Reaction R00024. No gene is listed for this step.
Step 2: 3-Phospho-D-glycerate <=> 3-Phospho-D-glyceroyl phosphate. ATP + 3-Phospho-D-glycerate <=> ADP + 3-Phospho-D-glyceroyl phosphate (R01512, EC 2.7.2.3). Catalysed by phosphoglycerate kinase: ECNIH2_18930.
Step 3: 3-Phospho-D-glyceroyl phosphate <=> D-Glyceraldehyde 3-phosphate. D-Glyceraldehyde 3-phosphate + Orthophosphate + NAD+ <=> 3-Phospho-D-glyceroyl phosphate + NADH + H+ (R01061, EC 1.2.1.12). Catalysed by glyceraldehyde 3-phosphate dehydrogenase (phosphorylating): ECNIH2_09520, ECNIH2_13100.
Step 4: D-Glyceraldehyde 3-phosphate <=> Glycerone phosphate (R01015, EC 5.3.1.1). Catalysed by triosephosphate isomerase (TIM): ECNIH2_23010.
Step 5: D-Glyceraldehyde 3-phosphate + Glycerone phosphate <=> D-Fructose 1,6-bisphosphate. D-Fructose 1,6-bisphosphate <=> Glycerone phosphate + D-Glyceraldehyde 3-phosphate (R01068, EC 4.1.2.13). Catalysed by fructose-bisphosphate aldolase, class II: ECNIH2_02625, ECNIH2_18925; fructose-bisphosphate aldolase, class I: ECNIH2_15355.
Step 6: D-Fructose 1,6-bisphosphate <=> D-Fructose 6-phosphate. D-Fructose 1,6-bisphosphate + H2O <=> D-Fructose 6-phosphate + Orthophosphate (R00762, EC 3.1.3.11). Catalysed by fructose-1,6-bisphosphatase II: ECNIH2_22990; fructose-1,6-bisphosphatase I: ECNIH2_03340.
Step 7: D-Fructose 6-phosphate + D-Glyceraldehyde 3-phosphate <=> D-Erythrose 4-phosphate + D-Xylulose 5-phosphate. Reaction R01067 (ECNIH2_16065, ECNIH2_16070, ECNIH2_16540, ECNIH2_18940), as in step 8 of reaction sequence 1.
Step 8: D-Erythrose 4-phosphate + Glycerone phosphate <=> Sedoheptulose 1,7-bisphosphate. Sedoheptulose 1,7-bisphosphate <=> Glycerone phosphate + D-Erythrose 4-phosphate (R01829, EC 4.1.2.13). Catalysed by fructose-bisphosphate aldolase, class II: ECNIH2_02625, ECNIH2_18925; fructose-bisphosphate aldolase, class I: ECNIH2_15355.
Step 9: From the product of step 7: D-Erythrose 4-phosphate + D-Fructose 6-phosphate <=> Sedoheptulose 7-phosphate + D-Glyceraldehyde 3-phosphate. Reaction R08575 (ECNIH2_04240, ECNIH2_16535), as in step 7 of reaction sequence 1.
Step 10: From the product of step 8: Sedoheptulose 1,7-bisphosphate <=> Sedoheptulose 7-phosphate. Reaction R01845. No gene is listed for this step.
Step 11: Sedoheptulose 7-phosphate + D-Glyceraldehyde 3-phosphate <=> D-Ribose 5-phosphate + D-Xylulose 5-phosphate. Reaction R01641 (ECNIH2_16065, ECNIH2_16070, ECNIH2_16540, ECNIH2_18940), as in step 6 of reaction sequence 1.
Step 12: D-Ribose 5-phosphate <=> D-Ribulose 5-phosphate. Reaction R01056 (ECNIH2_18895, ECNIH2_02685), as in step 5 of reaction sequence 1.
Step 13: From the product of step 11: D-Xylulose 5-phosphate <=> D-Ribulose 5-phosphate. Reaction R01529 (ECNIH2_21630), as in step 4 of reaction sequence 1.
Step 14: D-Ribulose 5-phosphate <=> D-Ribulose 1,5-bisphosphate. Reaction R01523. No gene is listed for this step.

Reaction sequence 12 (genes listed for only part of it):
Step 1: Oxaloacetate + Propanoyl-CoA <=> 2-Methylcitrate. Reaction R00931. No gene is listed for this step.
Step 2: 2-Methylcitrate <=> 2-Methyl-trans-aconitate. Reaction R11263. No gene is listed for this step.
Step 3: 2-Methyl-trans-aconitate <=> (Z)-But-2-ene-1,2,3-tricarboxylate. Reaction R11264. No gene is listed for this step.
Step 4: (Z)-But-2-ene-1,2,3-tricarboxylate <=> (2S,3R)-3-Hydroxybutane-1,2,3-tricarboxylate. (2S,3R)-3-Hydroxybutane-1,2,3-tricarboxylate <=> (Z)-But-2-ene-1,2,3-tricarboxylate + H2O (R04425, EC 4.2.1.99). Catalysed by aconitate hydratase 2 / 2-methylisocitrate dehydratase: ECNIH2_04735.
Step 5: (2S,3R)-3-Hydroxybutane-1,2,3-tricarboxylate <=> Succinate. (2S,3R)-3-Hydroxybutane-1,2,3-tricarboxylate <=> Pyruvate + Succinate (R00409, EC 4.1.3.30). Catalysed by isocitrate/methylisocitrate lyase: ECNIH2_02000.
Step 6: Succinate <=> Fumarate. Reaction R02164 (sdhA, sdhB, sdhC, sdhD, ECNIH2_02965, ECNIH2_02960, ECNIH2_02955, ECNIH2_02950), as in step 6 of reaction sequence 10.
Step 7: Fumarate <=> (S)-Malate. Reaction R01082 (ECNIH2_10050, ECNIH2_10370, ECNIH2_14780, fumC), as in step 5 of reaction sequence 10.
Step 8: (S)-Malate <=> Oxaloacetate. Reaction R00342 (ECNIH2_20985), as in step 2 of reaction sequence 9. Alternatively: (S)-Malate + Quinone <=> Oxaloacetate + Hydroquinone (R00361, EC 1.1.5.4). Catalysed by malate dehydrogenase (quinone): ECNIH2_15760.

Reaction sequence 13 (genes listed for only part of it):
Step 1: D-Galacturonate <=> D-Tagaturonate (R01983, EC 5.3.1.12). Catalysed by glucuronate isomerase: ECNIH2_10750, ECNIH2_20335.
Step 2: D-Tagaturonate <=> D-Altronate. Reaction R02555. No gene is listed for this step.
Step 3: D-Altronate <=> 2-Dehydro-3-deoxy-D-gluconate. D-Altronate <=> 2-Dehydro-3-deoxy-D-gluconate + H2O (R01540, EC 4.2.1.7). Catalysed by altronate hydrolase: ECNIH2_20330.
Step 4: 2-Dehydro-3-deoxy-D-gluconate <=> 2-Dehydro-3-deoxy-6-phospho-D-gluconate. ATP + 2-Dehydro-3-deoxy-D-gluconate <=> ADP + 2-Dehydro-3-deoxy-6-phospho-D-gluconate (R01541, EC 2.7.1.45). Catalysed by 2-dehydro-3-deoxygluconokinase: ECNIH2_01735, ECNIH2_22390.
Step 5: 2-Dehydro-3-deoxy-6-phospho-D-gluconate <=> Pyruvate + D-Glyceraldehyde 3-phosphate. Reaction R05605 (ECNIH2_13425), as in step 4 of reaction sequence 5.

Reaction sequence 14 (genes listed for only part of it):
Step 1: L-Lysine <=> Cadaverine. L-Lysine <=> Cadaverine + CO2 (R00462, EC 4.1.1.18). Catalysed by lysine decarboxylase: ECNIH2_05080.
Step 2: Cadaverine <=> 5-Aminopentanal. Cadaverine + 2-Oxoglutarate <=> 5-Aminopentanal + L-Glutamate (R12214, EC 2.6.1.82). Catalysed by putrescine aminotransferase: ECNIH2_20205.
Step 3: 5-Aminopentanal <=> 5-Aminopentanoate. 5-Aminopentanal + NAD+ + H2O <=> 5-Aminopentanoate + NADH + H+ (R12215, EC 1.2.1.19). Catalysed by aminobutyraldehyde dehydrogenase: ECNIH2_12115.
Step 4: 5-Aminopentanoate <=> 5-Oxopentanoate. Reaction R02274. No gene is listed for this step.
Step 5: 5-Oxopentanoate <=> Glutarate. 5-Oxopentanoate + NAD+ + H2O <=> Glutarate + NADH + H+ (R02401, EC 1.2.1.20). Catalysed by succinate-semialdehyde dehydrogenase / glutarate-semialdehyde dehydrogenase: ECNIH2_03850, gabD (ECNIH2_21005), ECNIH2_24840.
Step 6: Glutarate + 2-Oxoglutarate <=> (S)-2-Hydroxyglutarate + Succinate. Reaction R12216. No gene is listed for this step.
Step 7: (S)-2-Hydroxyglutarate <=> 2-Oxoglutarate. Reaction R12217. No gene is listed for this step.

Reaction sequence 15 (genes listed for only part of it):
Step 1: L-Aspartate <=> 4-Phospho-L-aspartate. ATP + L-Aspartate <=> ADP + 4-Phospho-L-aspartate (R00480, EC 2.7.2.4). Catalysed by aspartate kinase: ECNIH2_02050; bifunctional aspartokinase / homoserine dehydrogenase 1: thrA (ECNIH2_04210); bifunctional aspartokinase / homoserine dehydrogenase 2: metL (ECNIH2_22910).
Step 2: 4-Phospho-L-aspartate <=> L-Aspartate 4-semialdehyde. L-Aspartate 4-semialdehyde + Orthophosphate + NADP+ <=> 4-Phospho-L-aspartate + NADPH + H+ (R02291, EC 1.2.1.11). Catalysed by aspartate-semialdehyde dehydrogenase: ECNIH2_21835.
Step 3: L-Aspartate 4-semialdehyde <=> L-2,4-Diaminobutanoate. L-Glutamate + L-Aspartate 4-semialdehyde <=> 2-Oxoglutarate + L-2,4-Diaminobutanoate (R06977, EC 2.6.1.76). Catalysed by diaminobutyrate-2-oxoglutarate transaminase: ECNIH2_15400.
Step 4: L-2,4-Diaminobutanoate <=> N(gamma)-Acetyldiaminobutyrate. Reaction R06978. No gene is listed for this step.
Step 5: N(gamma)-Acetyldiaminobutyrate <=> Ectoine. Reaction R06979. No gene is listed for this step.

Further reactions:
  Acetyl-CoA <=> Malonyl-CoA. ATP + Acetyl-CoA + HCO3- <=> ADP + Orthophosphate + Malonyl-CoA (R00742, EC 6.4.1.2). Catalysed by acetyl-CoA carboxylase, biotin carboxylase subunit: ECNIH2_21100; acetyl-CoA carboxylase carboxyl transferase subunit alpha: ECNIH2_05075; acetyl-CoA carboxylase carboxyl transferase subunit beta: ECNIH2_16180; acetyl-CoA carboxylase biotin carboxyl carrier protein: ECNIH2_21095.
  3-Hydroxypropionyl-CoA <=> Propenoyl-CoA. 3-Hydroxypropionyl-CoA <=> Propenoyl-CoA + H2O (R03045, EC 4.2.1.17). Catalysed by enoyl-CoA hydratase: ECNIH2_10940; 3-hydroxyacyl-CoA dehydrogenase / enoyl-CoA hydratase / 3-hydroxybutyryl-CoA epimerase: fadJ; 3-hydroxyacyl-CoA dehydrogenase / enoyl-CoA hydratase / 3-hydroxybutyryl-CoA epimerase / enoyl-CoA isomerase: fadB.
  Propenoyl-CoA <=> Propanoyl-CoA. Propanoyl-CoA + NADP+ <=> Propenoyl-CoA + NADPH + H+ (R00919, EC 1.3.1.-). Catalysed by acrylyl-CoA reductase (NADPH): ECNIH2_21075.
  Crotonoyl-CoA <=> (S)-3-Hydroxybutanoyl-CoA. (S)-3-Hydroxybutanoyl-CoA <=> Crotonoyl-CoA + H2O (R03026, EC 4.2.1.17). Catalysed by enoyl-CoA hydratase: ECNIH2_10940; 3-hydroxyacyl-CoA dehydrogenase / enoyl-CoA hydratase / 3-hydroxybutyryl-CoA epimerase: fadJ; 3-hydroxyacyl-CoA dehydrogenase / enoyl-CoA hydratase / 3-hydroxybutyryl-CoA epimerase / enoyl-CoA isomerase: fadB.
  (S)-3-Hydroxybutanoyl-CoA <=> Acetoacetyl-CoA. (S)-3-Hydroxybutanoyl-CoA + NAD+ <=> Acetoacetyl-CoA + NADH + H+ (R01975, EC 1.1.1.35). Catalysed by 3-hydroxyacyl-CoA dehydrogenase / enoyl-CoA hydratase / 3-hydroxybutyryl-CoA epimerase: fadJ; 3-hydroxyacyl-CoA dehydrogenase / enoyl-CoA hydratase / 3-hydroxybutyryl-CoA epimerase / enoyl-CoA isomerase: fadB.
  Acetoacetyl-CoA <=> Acetyl-CoA. 2 Acetyl-CoA <=> CoA + Acetoacetyl-CoA (R00238, EC 2.3.1.16, 2.3.1.9). Catalysed by acetyl-CoA C-acetyltransferase: ECNIH2_18605; acetyl-CoA acyltransferase: fadI, fadA.
  2-Hydroxymuconate <=> gamma-Oxalocrotonate (R03966, EC 5.3.2.6). Catalysed by 4-oxalocrotonate tautomerase: ECNIH2_11960.
  Acetaldehyde <=> Acetyl-CoA. Acetaldehyde + CoA + NAD+ <=> Acetyl-CoA + NADH + H+ (R00228, EC 1.2.1.10). Catalysed by acetaldehyde dehydrogenase / alcohol dehydrogenase: ECNIH2_12725.
  2-Hydroxy-5-methyl-cis,cis-muconate <=> 2-Oxo-5-methyl-cis-muconate (R05389, EC 5.3.2.6). Catalysed by 4-oxalocrotonate tautomerase: ECNIH2_11960.
  Oxaloacetate + Acetyl-CoA <=> Citrate. Citrate + CoA <=> Acetyl-CoA + H2O + Oxaloacetate (R00351, EC 2.3.3.1). Catalysed by citrate synthase: gltA (ECNIH2_07280).
  Isocitrate <=> Oxalosuccinate. Isocitrate + NADP+ <=> Oxalosuccinate + NADPH + H+ (R01899, EC 1.1.1.42). Catalysed by isocitrate dehydrogenase: ECNIH2_09415.
  Oxalosuccinate <=> 2-Oxoglutarate. Oxalosuccinate <=> 2-Oxoglutarate + CO2 (R00268, EC 1.1.1.42). Catalysed by isocitrate dehydrogenase: ECNIH2_09415.
  2-Oxoglutarate <=> L-Glutamate. L-Glutamate + NADP+ + H2O <=> 2-Oxoglutarate + Ammonia + NADPH + H+ (R00248, EC 1.4.1.13, 1.4.1.4). Catalysed by glutamate dehydrogenase (NADP+): ECNIH2_09570; glutamate synthase (NADPH) large chain: gltB (ECNIH2_20900); glutamate synthase (NADPH) small chain: ECNIH2_20905.
  L-Lysine <=> D-Lysine (R00460, EC 5.1.1.10). Catalysed by amino-acid racemase: ECNIH2_18545.
  2-Oxoadipate <=> (R)-2-Hydroxyglutarate. 2-Oxoadipate + Oxygen <=> (R)-2-Hydroxyglutarate + CO2 (R13011, EC 1.13.11.93). Catalysed by 2-oxoadipate dioxygenase/decarboxylase: ECNIH2_11200.
  (R)-2-Hydroxyglutarate <=> 2-Oxoglutarate (R13036, EC 1.1.-.-). Catalysed by (R)-2-hydroxyglutarate dehydrogenase: ECNIH2_09895.
  Glycine <=> L-Serine. 5,10-Methylenetetrahydrofolate + Glycine + H2O <=> Tetrahydrofolate + L-Serine (R00945, EC 2.1.2.1). Catalysed by glycine hydroxymethyltransferase: ECNIH2_17020.
  Hydroxypyruvate <=> D-Glycerate. D-Glycerate + NAD+ <=> Hydroxypyruvate + NADH + H+ (R01388, EC 1.1.1.81). Catalysed by glyoxylate/hydroxypyruvate/2-ketogluconate reductase: ECNIH2_01725; glyoxylate/hydroxypyruvate reductase: ghrA (ECNIH2_08900).
  D-Glycerate <=> 2-Phospho-D-glycerate. D-Glycerate + ATP <=> 2-Phospho-D-glycerate + ADP (R08572, EC 2.7.1.165). Catalysed by glycerate 2-kinase: ECNIH2_18285, ECNIH2_20440.
  2-Phospho-D-glycerate <=> Phosphoenolpyruvate. 2-Phospho-D-glycerate <=> Phosphoenolpyruvate + H2O (R00658, EC 4.2.1.11). Catalysed by enolase 1/2/3: eno (ECNIH2_18255).
  trans-Cinnamate <=> cis-3-(3-Carboxyethenyl)-3,5-cyclohexadiene-1,2-diol. trans-Cinnamate + Oxygen + NADH + H+ <=> cis-3-(3-Carboxyethenyl)-3,5-cyclohexadiene-1,2-diol + NAD+ (R06783, EC 1.14.12.19). Catalysed by 3-phenylpropionate/trans-cinnamate dioxygenase ferredoxin reductase component: ECNIH2_18990.
  Acetate <=> Acetyl-CoA. ATP + Acetate + CoA <=> AMP + Diphosphate + Acetyl-CoA (R00235, EC 6.2.1.1). Catalysed by acetyl-CoA synthetase: ECNIH2_02585.
  CO2 <=> Formate. CO2 + Hydrogen <=> Formate (R12754, EC 1.17.98.5). Catalysed by formate dehydrogenase (hydrogenase) / hydrogen-dependent carbon dioxide reductase: ECNIH2_02605, ECNIH2_02610, ECNIH2_09950.
  10-Formyltetrahydrofolate <=> 5,10-Methenyltetrahydrofolate. 5,10-Methenyltetrahydrofolate + H2O <=> 10-Formyltetrahydrofolate + H+ (R01655, EC 3.5.4.9). Catalysed by methylenetetrahydrofolate dehydrogenase (NADP+) / methenyltetrahydrofolate cyclohydrolase: ECNIH2_06310.
  5,10-Methenyltetrahydrofolate <=> 5,10-Methylenetetrahydrofolate. 5,10-Methylenetetrahydrofolate + NADP+ <=> 5,10-Methenyltetrahydrofolate + NADPH (R01220, EC 1.5.1.5). Catalysed by methylenetetrahydrofolate dehydrogenase (NADP+) / methenyltetrahydrofolate cyclohydrolase: ECNIH2_06310.
  5,10-Methylenetetrahydrofolate <=> 5-Methyltetrahydrofolate. 5-Methyltetrahydrofolate + NAD+ <=> 5,10-Methylenetetrahydrofolate + NADH + H+ (R07168, EC 1.5.1.54). Catalysed by methylenetetrahydrofolate reductase (NADH): metF (ECNIH2_22905).
  (2R)-3-Sulfolactate <=> 3-Sulfopyruvate. (2R)-3-Sulfolactate + NAD+ <=> 3-Sulfopyruvate + NADH + H+ (R07136, EC 1.1.1.37). Catalysed by malate dehydrogenase: ECNIH2_20985.
  D-Galactonate <=> 2-Dehydro-3-deoxy-D-galactonate. D-Galactonate <=> 2-Dehydro-3-deoxy-D-galactonate + H2O (R03033, EC 4.2.1.6). Catalysed by galactonate dehydratase: ECNIH2_00280.
  D-Fructose 6-phosphate <=> D-Fructose 1,6-bisphosphate. ATP + D-Fructose 6-phosphate <=> ADP + D-Fructose 1,6-bisphosphate (R00756, EC 2.7.1.11). Catalysed by 6-phosphofructokinase 1: ECNIH2_23030; 6-phosphofructokinase 2: ECNIH2_09750.
  Oxaloacetate <=> Phosphoenolpyruvate. ATP + Oxaloacetate <=> ADP + Phosphoenolpyruvate + CO2 (R00341, EC 4.1.1.49). Catalysed by phosphoenolpyruvate carboxykinase (ATP): ECNIH2_21715.
  (S)-Malate <=> Pyruvate + CO2. (S)-Malate + NADP+ <=> Pyruvate + CO2 + NADPH + H+ (R00216, EC 1.1.1.40). Catalysed by malate dehydrogenase (oxaloacetate-decarboxylating)(NADP+): ECNIH2_16530.
  Nitrate <=> Nitrite. Nitrate + Hydroquinone <=> Nitrite + Quinone + H2O (R09497, EC 1.7.5.1). Catalysed by nitrate reductase / nitrite oxidoreductase, alpha subunit: narZ; nitrate reductase / nitrite oxidoreductase, beta subunit: narH; nitrate reductase gamma subunit: narI.
  Acetaldehyde <=> Acetate. Acetaldehyde + NADP+ + H2O <=> Acetate + NADPH + H+ (R00711, EC 1.2.1.-). Catalysed by aldehyde dehydrogenase: ECNIH2_22650.
  Glycolaldehyde <=> Glycolate. Glycolaldehyde + NAD+ + H2O <=> Glycolate + NADH + H+ (R01333, EC 1.2.1.21). Catalysed by lactaldehyde dehydrogenase / glycolaldehyde dehydrogenase: ECNIH2_11100.
  Glycolate <=> Glyoxylate. Glycolate + NADP+ <=> Glyoxylate + NADPH + H+ (R00465, EC 1.1.1.79). Catalysed by glyoxylate/hydroxypyruvate/2-ketogluconate reductase: ECNIH2_01725; glyoxylate/hydroxypyruvate reductase: ghrA.
  (S)-Malate <=> Glyoxylate. (S)-Malate + CoA <=> Acetyl-CoA + H2O + Glyoxylate (R00472, EC 2.3.3.9). Catalysed by malate synthase: ECNIH2_01995.
  Pyruvate <=> Phosphoenolpyruvate. ATP + Pyruvate <=> ADP + Phosphoenolpyruvate (R00200, EC 2.7.1.40). Catalysed by pyruvate kinase: ECNIH2_10020, ECNIH2_13445.
  Pyruvate <=> Acetyl-CoA. Pyruvate + CoA + NAD+ <=> Acetyl-CoA + CO2 + NADH + H+ (R00209, EC 1.2.1.104). Catalysed by pyruvate dehydrogenase E1 component: aceE (ECNIH2_04705); dihydrolipoyl dehydrogenase: ECNIH2_04715; pyruvate dehydrogenase E2 component (dihydrolipoyllysine-residue acetyltransferase): aceF (ECNIH2_04710).
  Pyruvate <=> Acetyl-CoA. Acetyl-CoA + Formate <=> CoA + Pyruvate (R00212, EC 2.3.1.54). Catalysed by formate C-acetyltransferase: ECNIH2_08390, ECNIH2_20415.

Name of this pathway: Microbial metabolism in diverse environments - Enterobacter cloacae ECNIH2
KEGG pathway ecle01120
Class: Pathway map
